Cardiolipin Biosynthesis CL(22:5(4Z,7Z,10Z,13Z,16Z)/22:5(4Z,7Z,10Z,13Z,16Z)/18:2(9Z,12Z)/16:1(9Z)) (SMP0340737)

Organism: Mus musculus
Category: Metabolite Pathway / Metabolic

Description
Cardiolipin (CL) is an important component of the inner mitochondrial membrane where it constitutes about 20% of the total lipid composition. It is essential for the optimal function of numerous enzymes that are involved in mitochondrial energy metabolism (Wikipedia). Cardiolipin biosynthesis occurs mainly in the mitochondria, but there also exists an alternative synthesis route for CDP-diacylglycerol that takes place in the endoplasmic reticulum. This second route may supplement this pathway. All membrane-localized enzymes are coloured dark green in the image. First, dihydroxyacetone phosphate (or glycerone phosphate) from glycolysis is used by the cytosolic enzyme glycerol-3-phosphate dehydrogenase [NAD(+)] to synthesize sn-glycerol 3-phosphate. Second, the mitochondrial outer membrane enzyme glycerol-3-phosphate acyltransferase esterifies an acyl-group to the sn-1 position of sn-glycerol 3-phosphate to form 1-acyl-sn-glycerol 3-phosphate (lysophosphatidic acid or LPA). Third, the enzyme 1-acyl-sn-glycerol-3-phosphate acyltransferase converts LPA into phosphatidic acid (PA or 1,2-diacyl-sn-glycerol 3-phosphate) by esterifying an acyl-group to the sn-2 position of the glycerol backbone. PA is then transferred to the inner mitochondrial membrane to continue cardiolipin synthesis. Fourth, magnesium-dependent phosphatidate cytidylyltransferase catalyzes the conversion of PA into CDP-diacylglycerol. Fifth, CDP-diacylglycerol--glycerol-3-phosphate 3-phosphatidyltransferase synthesizes phosphatidylglycerophosphate (PGP). Sixth, phosphatidylglycerophosphatase and protein-tyrosine phosphatase dephosphorylates PGP to form phosphatidylglycerol (PG). Last, cardiolipin synthase catalyzes the synthesis of cardiolipin by transferring a phosphatidyl group from a second CDP-diacylglycerol to PG. It requires a divalent metal cation cofactor.

References
PMID 3027100, PMID 3755721, PMID 3015943, PMID 1721057, PMID 16682971, PMID 16141072